Pathway: Styrene degradation - Exiguobacterium sp. Helios
KEGG pathway exh00643
Organism: Exiguobacterium sp. Helios (Prokaryotes > Bacteria > Bacilli > Exiguobacterium)
Derived from the reference map by orthology, which does not show that the pathway is active here.
Only part of this genome's gene assignments is listed here.
Class: Metabolism > Xenobiotics biodegradation and metabolism

[Reactions]
* 3-Vinylcatechol => 2-Hydroxy-6-oxoocta-2,4,7-trienoate. 3-Vinylcatechol + Oxygen <=> 2-Hydroxy-6-oxoocta-2,4,7-trienoate (R05404, EC 1.13.11.2). Catalysed by catechol 2,3-dioxygenase: HNY42_02890.
